ec042 (PaulineGHG/aucomana): sucrose degradation III (sucrose invertase)
Organism: an organism or community that the file does not name
3 reactions and 9 genes.

1. ATP:D-fructose 6-phosphotransferase
   β-D-fructofuranose + ATP -> H+ + β-D-fructofuranose 6-phosphate + ADP  (cytosol)
   Genes: EC042_0427

2. glucose-6-phosphate isomerase
   D-glucopyranose 6-phosphate <-> β-D-fructofuranose 6-phosphate  (cytosol)
   Genes: EC042_4395

3. Glucokinase
   D-glucopyranose + ATP -> D-glucopyranose 6-phosphate + ADP + H+  (cytosol)
   Genes: (EC042_1189) or (EC042_1255) or (EC042_2607) or (EC042_3506) or (EC042_1256) or (EC042_0704) or (EC042_1742)